Cardiolipin Biosynthesis CL(10:0/14:0/24:0/24:0) (PW004264)

Organism: Saccharomyces cerevisiae S288C
Source: YMDB

Reactions of these enzymes among the pathway's metabolites
1. PA(10:0/14:0) + Hydrogen Ion + Cytidine triphosphate => Pyrophosphate + CDP-DG(10:0/14:0); enzyme: Phosphatidate cytidylyltransferase (CDS1), Phosphatidate cytidylyltransferase, mitochondrial (TAM41)
2. CDP-DG(10:0/14:0) + Glycerol 3-phosphate => PGP(16:0/16:0) + Hydrogen Ion + Cytidine monophosphate; enzyme: CDP-diacylglycerol--glycerol-3-phosphate 3-phosphatidyltransferase (PGS1)
3. PGP(16:0/16:0) + water => phosphate + PG(16:0/16:0); enzyme: Phosphatidylglycerophosphatase GEP4, mitochondrial (GEP4)
4. PG(16:0/16:0) + CDP-DG(24:0/24:0) => Cytidine monophosphate + Hydrogen Ion + CL(10:0/14:0/24:0/24:0); enzyme: Cardiolipin synthase (CRD1)
5. CL(10:0/14:0/24:0/24:0) => 1-MLCL(0:0/10:0/14:0/24:0); enzyme: Cld1p (N1P9W4)
6. 2-MLCL(10:0/14:0/24:0/0:0) => CL(10:0/14:0/24:0/24:0); enzyme: Taz1p (N1NWI7)

Proteins
Probable 1-acyl-sn-glycerol-3-phosphate acyltransferase (SLC1, YDL052C, P33333); Glycerol-3-phosphate O-acyltransferase 1 (GPT1, YBL011W, P32784); Glycerol-3-phosphate O-acyltransferase 2 (GPT2, YKR067W, P36148); Lysophospholipid acyltransferase (ALE1, YOR175C, Q08548); CDP-diacylglycerol--glycerol-3-phosphate 3-phosphatidyltransferase (PGS1, YCL004W, P25578); Phosphatidate cytidylyltransferase (CDS1, YBR029C, P38221); Cardiolipin synthase (CRD1, YDL142C, Q07560); Lipase 5 (TGL5, YOR081C, Q12043); Lipase 4 (TGL4, YKR089C, P36165); Phosphatidylglycerophosphatase GEP4, mitochondrial (GEP4, YHR100C, P38812); Taz1p (N1NWI7); Cld1p (N1P9W4); Mitochondrial distribution and morphology protein 35 (MDM35, YKL053C-A, O60200); Mitochondrial distribution and morphology protein 10 (MDM10, YAL010C, P18409); Maintenance of mitochondrial morphology protein 1 (MMM1, YLL006W, P41800); Mitochondrial distribution and morphology protein 34 (MDM34, YGL219C, P53083); Phosphatidate cytidylyltransferase, mitochondrial (TAM41, YGR046W, P53230); Protein UPS1, mitochondrial (UPS1, YLR193C, Q05776); Lysophosphatidic acid:oleoyl-CoA acyltransferase 1 (LOA1, YPR139C, Q06508); Mitochondrial distribution and morphology protein 12 (MDM12, YOL009C, Q92328)

Metabolites
Coenzyme A; Glycerol 3-phosphate; Pyrophosphate; LPA(16:0/0:0); Cytidine triphosphate; Palmityl-CoA; Dihydroxyacetone phosphate; Cytidine monophosphate; NADPH; NADP; hexadec-2-enoyl-CoA; palmitoyl-CoA; hydron; water; phosphate; PA(16:0/16:1(9Z)); CL(10:0/14:0/24:0/24:0); 1-MLCL(0:0/10:0/14:0/24:0); 2-MLCL(10:0/14:0/24:0/0:0); CDP-DG(10:0/14:0); CDP-DG(24:0/24:0); PA(10:0/14:0); PGP(16:0/16:0); PG(16:0/16:0); Glycerone phosphate